GEM_ADVE_OB3b_pMMO_UT (junwony/OB3b_GEM): Pyrimidine metabolism
Organism: an organism or community that the file does not name
30 reactions and 25 genes.
The model file names no subsystems; reactions are grouped by the subsystem or pathway that their identifiers have in BiGG, VMH, KEGG or MetaCyc, so a group may be only a fragment of its pathway.

- ATP + CMP + H+ ⇌ ADP + CDP in the cytosol. ATP:CMP phosphotransferase (EC 2.7.4.25, 2.7.4.14), encoded by ADVE02_v2_13049.
- ATP + CDP ⇌ ADP + CTP in the cytosol. ATP:CDP phosphotransferase (EC 2.7.4.6), encoded by ADVE02_v2_10371.
- ATP + NH3 + UTP ⇌ ADP + Phosphate + CTP + 2 H+ in the cytosol. UTP:ammonia ligase(ADP-forming) (EC 6.3.4.2), encoded by ADVE02_v2_11141.
- H2O + CTP + H+ → NH3 + UTP in the cytosol. CTP aminohydrolase (EC 3.5.4.13), encoded by ADVE02_v2_10854.
- H2O + ATP + L-Glutamine + UTP → ADP + Phosphate + L-Glutamate + CTP + 2 H+ in the cytosol. UTP:L-glutamine amido-ligase (ADP-forming) (EC 6.3.4.2), encoded by ADVE02_v2_11141.
- CTP + trdrd → trdox + H2O + dCTP in the cytosol. 2'-Deoxyuridine 5'-triphosphate:oxydized-thioredoxin 2'-oxidoreductase (EC 1.17.4.2), no gene assigned.
- ATP + dCDP ⇌ ADP + dCTP in the cytosol. ATP:dCDP phosphotransferase (EC 2.7.4.6), encoded by ADVE02_v2_10371.
- H2O + H+ + dCTP → NH3 + dUTP in the cytosol. dCTP aminohydrolase (EC 3.5.4.13), encoded by ADVE02_v2_10854.
- ATP + dUDP ⇌ ADP + dUTP in the cytosol. ATP:dUDP phosphotransferase (EC 2.7.4.6), encoded by ADVE02_v2_10371.
- H2O + dUTP → PPi + 2 H+ + dUMP in the cytosol. dUTP nucleotidohydrolase (EC 3.6.1.23, 3.6.1.19), encoded by ADVE02_v2_10658.
- H2O + dUMP → Phosphate + Deoxyuridine in the cytosol. 2'-Deoxyuridine 5'-monophosphate phosphohydrolase (EC 3.1.3.5), encoded by ADVE02_v2_10199.
- Phosphate + Deoxyuridine ⇌ Uracil + deoxyribose-1-phosphate in the cytosol. deoxyuridine:orthophosphate 2-deoxy-D-ribosyltransferase (EC 2.4.2.3, 2.4.2.1, 2.4.2.23, 2.4.2.4), encoded by ADVE02_v2_11845.
- Uracil + ribose-5-phosphate → H2O + Pseudouridine 5'-phosphate in the cytosol. uracil hydro-lyase (adding D-ribose 5-phosphate;pseudouridine-5'-phosphate-forming) (EC 3.2.-.-, 4.2.1.70), encoded by (ADVE02_v2_12786 and ADVE02_v2_11091) or (ADVE02_v2_14045 and ADVE02_v2_13166 and ADVE02_v2_11866 and ADVE02_v2_11729).
- 5-10-Methylenetetrahydrofolate + dUMP → Dihydrofolate + dTMP in the cytosol. 5,10-Methylenetetrahydrofolate:dUMP C-methyltransferase (EC 2.1.1.45), no gene assigned.
- ATP + H+ + dTMP ⇌ ADP + dTDP in the cytosol. ATP:dTMP phosphotransferase (EC 2.7.4.12, 2.7.4.9, 2.7.4.13), encoded by ADVE02_v2_10379.
- ATP + dTDP ⇌ ADP + TTP in the cytosol. ATP:dTDP phosphotransferase (EC 2.7.4.6), encoded by ADVE02_v2_10371.
- H2O + dTMP ⇌ Phosphate + Thymidine in the cytosol. Thymidylate 5'-phosphohydrolase (EC 3.1.3.35, 3.1.3.5), encoded by ADVE02_v2_10199.
- NADPH + H+ + trdox ⇌ NADP + trdrd in the cytosol. NADPH:oxidized-thioredoxin oxidoreductase (EC 1.6.4.5, 1.8.1.9), encoded by ADVE02_v2_12912 and ADVE02_v2_10005.
- ATP + UDP ⇌ ADP + UTP in the cytosol. ATP:UDP phosphotransferase (EC 2.7.4.6), encoded by ADVE02_v2_10371.
- ATP + H+ + dCMP ⇌ ADP + dCDP in the cytosol. ATP:dCMP phosphotransferase (EC 2.7.4.25, 2.7.4.14), encoded by ADVE02_v2_13049.
- PRPP + Orotate → PPi + H+ + Orotidylic acid in the cytosol. Orotidine-5'-phosphate:diphosphate phospho-alpha-D-ribosyl-transferase (EC 2.4.2.10), encoded by ADVE02_v2_11726.
- H+ + Orotidylic acid → CO2 + UMP in the cytosol. orotidine-5'-phosphate carboxy-lyase (UMP-forming) (EC 4.1.1.23), encoded by ADVE02_v2_10802.
- UMP + ATP + H+ → ADP + UDP in the cytosol. ATP:UMP phosphotransferase (EC 2.7.4.14, 2.7.4.4, 2.7.4.22), encoded by ADVE02_v2_13049 or ADVE02_v2_14364.
- H2O + UMP ⇌ Phosphate + Uridine in the cytosol. Uridine 5'-monophosphate phosphohydrolase (EC 3.1.3.5), encoded by ADVE02_v2_10199.
- H2O + S-Dihydroorotate ⇌ H+ + N-Carbamoyl-L-aspartate in the cytosol. (S)-Dihydroorotate amidohydrolase (EC 3.5.2.3), encoded by ADVE02_v2_10207 and ADVE02_v2_10813.
- H2O + UppppU → UTP + H+ + UMP in the cytosol. P1,P4-bis(5'-uridyl)-tetraphosphate uridylohydrolase (EC 3.6.1.17), encoded by ADVE02_v2_10102.
- H2O + 2 ATP + L-Glutamine + H2CO3 → 2 ADP + Phosphate + L-Glutamate + 2 H+ + Carbamoylphosphate in the cytosol. hydrogen-carbonate:L-glutamine amido-ligase (ADP-forming, carbamate-phosphorylating) (EC 6.3.5.5), encoded by ADVE02_v2_12909 and ADVE02_v2_12624.
- L-Aspartate + Carbamoylphosphate → Phosphate + H+ + N-Carbamoyl-L-aspartate in the cytosol. Carbamoyl-phosphate:L-aspartate carbamoyltransferase (EC 2.1.3.2), encoded by ADVE02_v2_12962.
- H2O + CMP ⇌ Phosphate + Cytidine in the cytosol. Cytidine-5'-monophosphate phosphohydrolase (EC 3.1.3.5, 3.1.3.91), encoded by ADVE02_v2_10199.
- H2O + dCMP ⇌ Phosphate + Deoxycytidine in the cytosol. 2'-Deoxycytidine 5'-monophosphate phosphohydrolase (EC 3.1.3.-, 3.1.3.5), encoded by ADVE02_v2_10199.

Genes: ADVE02_v2_13049, ADVE02_v2_10371, ADVE02_v2_10802, ADVE02_v2_11726, ADVE02_v2_10207, ADVE02_v2_10813, ADVE02_v2_12786, ADVE02_v2_11091, ADVE02_v2_14045, ADVE02_v2_13166, ADVE02_v2_11866, ADVE02_v2_11729, ADVE02_v2_11141, ADVE02_v2_12962, ADVE02_v2_10102, ADVE02_v2_10854, ADVE02_v2_12909, ADVE02_v2_12624, ADVE02_v2_10199, ADVE02_v2_11845, ADVE02_v2_10658, ADVE02_v2_10379, ADVE02_v2_12912, ADVE02_v2_10005, ADVE02_v2_14364